One subsystem of Path2Models BMID000000142617, a genome-scale metabolic model of Roseburia intestinalis M50/1: 23 reactions and 11 genes.
The model assigns no subsystems; reactions are grouped by the KEGG pathway of their KEGG reaction, so a group may be only a fragment of its pathway. Arrows are two-way because the pipeline did not curate directions.

- H(+) + (6R)-5,10-methylenetetrahydrofolate + dUMP + NADPH ⇌ dTMP + NADP(+) + (6S)-5,6,7,8-tetrahydrofolate in the intracellular. 5,10-methylenetetrahydrofolate,NADPH:dUMP C-methyltransferase (EC 2.1.1.148), encoded by ROI_22860. KEGG R06613.
- H(+) + dihydrofolate(2-) + NADPH ⇌ NADP(+) + (6S)-5,6,7,8-tetrahydrofolate in the intracellular. 5,6,7,8-tetrahydrofolate:NADP+ oxidoreductase (EC 1.5.1.3), encoded by ROI_35390. KEGG R00939.
- H(+) + NADPH + folate ⇌ dihydrofolate(2-) + NADP(+) in the intracellular. dihydrofolate:NADP+ oxidoreductase (EC 1.5.1.3), encoded by ROI_35390. KEGG R02236.
- H(+) + NADH(2-) + dihydrofolate(2-) ⇌ (6S)-5,6,7,8-tetrahydrofolate + NAD(+) in the intracellular. 5,6,7,8-tetrahydrofolate:NAD+ oxidoreductase (EC 1.5.1.3), encoded by ROI_35390. KEGG R00936.
- H(+) + NADH(2-) + folate ⇌ dihydrofolate(2-) + NAD(+) in the intracellular. dihydrofolate:NAD+ oxidoreductase (EC 1.5.1.3), encoded by ROI_35390. KEGG R02235.
- H(+) + NADH(2-) + (6R)-5,10-methylenetetrahydrofolate ⇌ 5-methyltetrahydrofolate(2-) + NAD(+) in the intracellular. 5-methyltetrahydrofolate:NAD+ oxidoreductase (EC 1.5.1.20), encoded by ROI_27200. KEGG R07168.
- L-methionine zwitterion + (6S)-5,6,7,8-tetrahydrofolate ⇌ homocysteine zwitterion + 5-methyltetrahydrofolate(2-) in the intracellular. 5-Methyltetrahydrofolate:L-homocysteine S-methyltransferase (EC 2.1.1.13, 2.1.1.14), encoded by ROI_10180. KEGG R00946.
- H(+) + (6R)-5,10-methylenetetrahydrofolate + NADPH ⇌ 5-methyltetrahydrofolate(2-) + NADP(+) in the intracellular. 5-methyltetrahydrofolate:NADP+ oxidoreductase (EC 1.5.1.20, 1.7.99.5), encoded by ROI_27200. KEGG R01224.
- 2 H(+) + 2 reduced ferredoxin + (6R)-5,10-methylenetetrahydrofolate ⇌ 2 oxidized ferredoxin + 5-methyltetrahydrofolate(2-) in the intracellular. 5-methyltetrahydrofolate:ferredoxin oxidoreductase (EC 1.5.7.1), encoded by ROI_27200. KEGG R01217.
- (6R)-5,10-methylenetetrahydrofolate + NADP(+) ⇌ (6R)-5,10-methenyltetrahydrofolate + NADPH in the intracellular. 5,10-methylenetetrahydrofolate:NADP+ oxidoreductase (EC 1.5.1.5), encoded by ROI_36400. KEGG R01220.
- H2O + N(1)-(5-phospho-D-ribosyl)glycinamide(1-) + (6R)-5,10-methenyltetrahydrofolate ⇌ 2 H(+) + N(2)-formyl-N(1)-(5-phospho-D-ribosyl)glycinamide(2-) + (6S)-5,6,7,8-tetrahydrofolate in the intracellular. R04326 (EC 2.1.2.2), encoded by ROI_35970. KEGG R04326.
- H(+) + N(2)-formyl-N(1)-(5-phospho-D-ribosyl)glycinamide(2-) + (6S)-5,6,7,8-tetrahydrofolate ⇌ 10-formyltetrahydrofolate(2-) + N(1)-(5-phospho-D-ribosyl)glycinamide(1-) in the intracellular. 10-Formyltetrahydrofolate:5'-phosphoribosylglycinamide formyltransferase (EC 2.1.2.2), encoded by ROI_35970 or ROI_10450 or ROI_22590. KEGG R04325.
- 10-formyltetrahydrofolate(2-) + 5-amino-1-(5-phospho-D-ribosyl)imidazole-4-carboxamide(2-) ⇌ 5-formamido-1-(5-phospho-D-ribosyl)imidazole-4-carboxamide(2-) + (6S)-5,6,7,8-tetrahydrofolate in the intracellular. 10-Formyltetrahydrofolate:5'-phosphoribosyl-5-amino-4-imidazolecarboxamide formyltransferase (EC 2.1.2.3), encoded by ROI_10450 or ROI_22590 or ROI_35970. KEGG R04560.
- (6R)-5,10-methylenetetrahydrofolate + H2O + glycine ⇌ L-serine + (6S)-5,6,7,8-tetrahydrofolate in the intracellular. 5,10-Methylenetetrahydrofolate:glycine hydroxymethyltransferase (EC 2.1.2.1), encoded by ROI_00800. KEGG R00945.
- (6S)-5,6,7,8-tetrahydrofolate + N-formylmethionyl-tRNA(fMet) ⇌ 10-formyltetrahydrofolate(2-) + Met-tRNA(Met) in the intracellular. 10-Formyltetrahydrofolate:L-methionyl-tRNA N-formyltransferase (EC 2.1.2.9), encoded by ROI_28130. KEGG R03940.
- H2O + (6R)-5,10-methenyltetrahydrofolate ⇌ H(+) + 10-formyltetrahydrofolate(2-) in the intracellular. 5,10-Methenyltetrahydrofolate 5-hydrolase (decyclizing) (EC 3.5.4.9, 6.3.4.3), encoded by ROI_36400. KEGG R01655.
- ATP + formate + (6S)-5,6,7,8-tetrahydrofolate ⇌ 10-formyltetrahydrofolate(2-) + ADP + phosphate in the intracellular. Formate:tetrahydrofolate ligase (ADP-forming) (EC 3.5.4.9, 6.3.4.3), encoded by ROI_22590 or ROI_10450 or ROI_35970. KEGG R00943.
- 2 H(+) + 2 NADH(2-) + folate ⇌ (6S)-5,6,7,8-tetrahydrofolate + 2 NAD(+) in the intracellular. 5,6,7,8-tetrahydrofolate:NAD+ oxidoreductase (EC 1.5.1.3), encoded by ROI_35390. KEGG R00937.
- (6R)-5,10-methylenetetrahydrofolate + NAD(+) ⇌ NADH(2-) + (6R)-5,10-methenyltetrahydrofolate in the intracellular. 5,10-methylenetetrahydrofolate:NAD+ oxidoreductase (EC 1.5.1.15, 1.5.1.5), encoded by ROI_36400. KEGG R01218.
- H(+) + ATP + 5-Formyltetrahydrofolate ⇌ H(+) + (6R)-5,10-methenyltetrahydrofolate + ADP + phosphate in the intracellular. 5-Formyltetrahydrofolate cyclo-ligase (ADP-forming) (EC 6.3.3.2), encoded by ROI_24220. KEGG R02301.
- 2 H(+) + 2 NADPH + folate ⇌ 2 NADP(+) + (6S)-5,6,7,8-tetrahydrofolate in the intracellular. 5,6,7,8-tetrahydrofolate:NADP+ oxidoreductase (EC 1.5.1.3), encoded by ROI_35390. KEGG R00940.
- D-alanine zwitterion + (6R)-5,10-methylenetetrahydrofolate + H2O ⇌ 2-methylserine zwitterion + (6S)-5,6,7,8-tetrahydrofolate in the intracellular. 5,10-Methylenetetrahydrofolate:D-alanine 2-hydroxymethyltransferase (EC 2.1.2.7), encoded by ROI_00800. KEGG R01225.
- NH4(+) + dihydrolipoylprotein + (6R)-5,10-methylenetetrahydrofolate ⇌ (6S)-5,6,7,8-tetrahydrofolate + S(8)-aminomethyldihydrolipoylprotein in the intracellular. S-aminomethyldihydrolipoylprotein:(6S)-tetrahydrofolate aminomethyltransferase (ammonia-forming) (EC 2.1.2.10), encoded by ROI_00800. KEGG R04125.

Genes: ROI_35970, ROI_10450, ROI_22590, ROI_22860, ROI_00800, ROI_10180, ROI_35390, ROI_27200, ROI_36400, ROI_24220, ROI_28130

Subsystem: One carbon pool by folate